28091.9 (emmamglass/Bacterial_Pathogens_GENRE_Database): genome-scale metabolic model of Neisseria weaveri
File 28091.9.sbml in the GitHub repository emmamglass/Bacterial_Pathogens_GENRE_Database.

The model has 1162 reactions, 1255 metabolites and 812 genes. Metabolites by compartment: cytosol 1217, extracellular 38.
The model file names no subsystems; reactions are grouped by the subsystem or pathway that their identifiers have in BiGG, VMH, KEGG or MetaCyc, so a group may be only a fragment of its pathway.

Subsystems (reactions, genes):
- Reactions with no subsystem: 130, 132
- Purine metabolism: 81, 93
- Pyrimidine metabolism: 52, 64
- Fatty acid biosynthesis: 43, 13
- Exchange and demand reactions: 39, 0
- Transport: 37, 0
- Arginine and proline metabolism: 31, 30
- Porphyrin and chlorophyll metabolism: 28, 34
- Cysteine and methionine metabolism: 25, 27
- Ubiquinone and other terpenoid-quinone biosynthesis: 24, 22
- Aminoacyl-tRNA biosynthesis: 22, 28
- Glycine, serine and threonine metabolism: 22, 27
- Glycerophospholipid metabolism: 21, 18
- Glycolysis / Gluconeogenesis: 21, 30
- Metabolism of xenobiotics by cytochrome P450: 20, 6
- Amino sugar and nucleotide sugar metabolism: 19, 18
- Phenylalanine, tyrosine and tryptophan biosynthesis: 19, 23
- Folate biosynthesis: 19, 15
- Alanine, aspartate and glutamate metabolism: 18, 21
- Pentose phosphate pathway: 18, 20
- Lipopolysaccharide biosynthesis: 18, 23
- Valine, leucine and isoleucine degradation: 18, 8
- Valine, leucine and isoleucine biosynthesis: 17, 11
- Nicotinate and nicotinamide metabolism: 15, 23
- One carbon pool by folate: 15, 14
- Pyruvate metabolism: 13, 15
- Pantothenate and CoA biosynthesis: 13, 13
- Terpenoid backbone biosynthesis: 12, 12
- Histidine metabolism: 11, 14
- Citrate cycle (TCA cycle): 11, 16
- Vitamin B6 metabolism: 11, 9
- Lysine biosynthesis: 10, 14
- Riboflavin metabolism: 10, 10
- Methane metabolism: 10, 9
- Galactose metabolism: 10, 3
- Glycerolipid metabolism: 9, 12
- Nitrogen metabolism: 9, 12
- Thiamine metabolism: 9, 8
- Glyoxylate and dicarboxylate metabolism: 9, 23
- Tyrosine metabolism: 9, 10
- Fatty Acid Degradation: 9, 10
- Fructose and mannose metabolism: 8, 9
- Phenylalanine metabolism: 8, 13
- Selenocompound metabolism: 8, 16
- Fatty acid elongation: 8, 2
- Biotin metabolism: 7, 7
- beta-Alanine metabolism: 7, 6
- Tryptophan metabolism: 7, 11
- Peptidoglycan biosynthesis: 7, 16
- Chlorocyclohexane and chlorobenzene degradation: 7, 3
- Glutathione metabolism: 6, 7
- Starch and sucrose metabolism: 6, 6
- Propanoate metabolism: 6, 8
- Streptomycin biosynthesis: 6, 8
- Drug metabolism - other enzymes: 6, 6
- Carotenoid biosynthesis: 6, 3
- Glucosinolate biosynthesis: 6, 1
- Benzoate degradation: 5, 3
- Limonene and pinene degradation: 5, 3
- Phenylpropanoid biosynthesis: 4, 3
- Chloroalkane and chloroalkene degradation: 4, 6
- Inositol phosphate metabolism: 4, 2
- Drug metabolism - cytochrome P450: 4, 6
- Cyanoamino acid metabolism: 4, 2
- D-Glutamine and D-glutamate metabolism: 3, 4
- Styrene degradation: 3, 5
- Aminobenzoate degradation: 3, 5
- Sulfur metabolism: 3, 3
- Ether lipid metabolism: 3, 2
- Lysine degradation: 3, 3
- Pentose and glucuronate interconversions: 3, 3
- fatty acid beta-oxidation II (peroxisome): 3, 2
- Biosynthesis of ansamycins: 3, 2
- Butanoate metabolism: 3, 2
- Taurine and hypotaurine metabolism: 2, 4
- molybdenum cofactor biosynthesis: 2, 3
- alpha-Linolenic acid metabolism: 2, 1
- Naphthalene degradation: 2, 4
- Carbon fixation in photosynthetic organisms: 2, 2
- Sphingolipid metabolism: 2, 3
- Butirosin and neomycin biosynthesis: 2, 4
- D-Alanine metabolism: 2, 2
- Fluorobenzoate degradation: 2, 1
- Toluene degradation: 2, 1
- Xylene degradation: 2, 1
- Lipoic acid metabolism: 2, 1
- Kdo transfer to lipid IVA III (Chlamydia): 1, 2
- pyruvate fermentation to acetate and lactate I: 1, 5
- superpathway of cytosolic glycolysis (plants), pyruvate dehydrogenase and TCA cycle: 1, 5
- cyanate degradation: 1, 3
- Glycosphingolipid biosynthesis - ganglio series: 1, 2
- Biosynthesis of unsaturated fatty acids: 1, 3
- Biosynthesis of type II polyketide backbone: 1, 1
- superpathway of seleno-compound metabolism: 1, 2
- Arachidonic acid metabolism: 1, 1
- Linoleic acid metabolism: 1, 1
- unsaturated, even numbered fatty acid beta-oxidation: 1, 1
- Retinol metabolism: 1, 3
- Steroid hormone biosynthesis: 1, 2
- Caprolactam degradation: 1, 2
- glycerol degradation V: 1, 1
- Insect hormone biosynthesis: 1, 1
- Ascorbate and aldarate metabolism: 1, 1
- Cutin, suberine and wax biosynthesis: 1, 1
- Phosphonate and phosphinate metabolism: 1, 1
- Zeatin biosynthesis: 1, 1
- Synthesis and degradation of ketone bodies: 1, 2
- enterobacterial common antigen biosynthesis: 1, 1
- S-methyl-5'-thioadenosine degradation III: 1, 1
- superpathway of (Kdo)2-lipid A biosynthesis: 1, 1
- superpathway of phospholipid biosynthesis I (bacteria): 1, 0
- hydrogen sulfide biosynthesis II (mammalian): 1, 0
- superpathway of chorismate metabolism: 1, 0
- L-proline biosynthesis II (from arginine): 1, 0
- lovastatin biosynthesis: 1, 0
- pyridoxal 5'-phosphate biosynthesis II: 1, 0
- urate conversion to allantoin II: 1, 0
- L-lysine biosynthesis I: 1, 0

Biomass reaction Biomass Reaction: 0.4 Protein biosynthesis + 0.15 RNA transcription + 0.05 DNA replication + 0.05 Lipid + 0.2 Cofactor Pool + 20 H2O + 20 ATP => Biomass + 20 ADP + 20 Phosphate